Creatine ATP buffer in Homo sapiens
Subsystem of S1SBMLmodel (Benjamin-Reyes-S/MitoCore-curation-workflow), a genome-scale metabolic model of Homo sapiens. It holds 4 reactions and 5 genes.

1. CKc ATP + Creatine --> ADP + Phosphocreatine (CKc_TG_forward), EC 2.7.3.2
   ATP [cytosol] + Creatine [cytosol] + 9.1826e-05 prot_pool pseudometabolite for unmeasured proteins [autoPACMEN] => ADP [cytosol] + Phosphocreatine [cytosol]
   Genes: CKB or CKM or CKMT2 or CKMT1A or CKMT1B
   KEGG R01881; MetaNetX MNXR96757

2. CKc ATP + Creatine --> ADP + Phosphocreatine (CKc_TG_reverse), EC 2.7.3.2
   ADP [cytosol] + Phosphocreatine [cytosol] + 7.71697e-05 prot_pool pseudometabolite for unmeasured proteins [autoPACMEN] => ATP [cytosol] + Creatine [cytosol]
   Genes: CKB or CKM or CKMT2 or CKMT1A or CKMT1B
   KEGG R01881; MetaNetX MNXR96757

3. CK ATP + Creatine --> ADP + Phosphocreatine (CK_TG_forward), EC 2.7.3.2
   ATP [mitochondrion] + Creatine [mitochondrion] + 9.1826e-05 prot_pool pseudometabolite for unmeasured proteins [autoPACMEN] => ADP [mitochondrion] + Phosphocreatine [mitochondrion]
   Genes: CKMT2 or CKM or CKB or CKMT1A or CKMT1B
   KEGG R01881; MetaNetX MNXR96757

4. CK ATP + Creatine --> ADP + Phosphocreatine (CK_TG_reverse), EC 2.7.3.2
   ADP [mitochondrion] + Phosphocreatine [mitochondrion] + 7.71697e-05 prot_pool pseudometabolite for unmeasured proteins [autoPACMEN] => ATP [mitochondrion] + Creatine [mitochondrion]
   Genes: CKMT2 or CKM or CKB or CKMT1A or CKMT1B
   KEGG R01881; MetaNetX MNXR96757